Path2Models BMID000000141947: Streptomycin biosynthesis
Organism: Nocardiopsis dassonvillei (strain ATCC 23218 / DSM 43111 / IMRU 509 / JCM 7437 / NCTC 10488)
5 reactions and 9 genes.
The model assigns no subsystems; reactions are grouped by the KEGG pathway of their KEGG reaction, so a group may be only a fragment of its pathway. Arrows are two-way because the pipeline did not curate directions.

1. ATP:D-glucose 6-phosphotransferase (MNXR2720_i), EC 2.7.1.1, 2.7.1.2
   H(+) + beta-D-glucose 6-phosphate(2-) + ADP <-> ATP + D-glucopyranose  (intracellular)
   Genes: Ndas_2360 or Ndas_3129 or Ndas_5161

2. 1D-myo-inositol-3-phosphate lyase (isomerizing) (MNXR60386_i), EC 5.5.1.4
   beta-D-glucose 6-phosphate(2-) <-> 1D-myo-inositol 3-phosphate(2-)  (intracellular)
   Genes: Ndas_2324 or Ndas_4846

3. 1D-myo-Inositol 3-phosphate phosphohydrolase (MNXR3546_i), EC 3.1.3.25
   H2O + 1D-myo-inositol 3-phosphate(2-) <-> myo-inositol + phosphate  (intracellular)
   Genes: Ndas_2887

4. dTDPglucose 4,6-hydro-lyase (MNXR5009_i), EC 4.2.1.46
   H2O + dTDP-4-dehydro-6-deoxy-alpha-D-glucose <-> dTDP-alpha-D-glucose  (intracellular)
   Genes: Ndas_1577 or Ndas_4724

5. dTTP:alpha-D-glucose-1-phosphate thymidylyltransferase (MNXR31449_i), EC 2.7.7.24, 2.7.7.33
   H(+) + diphosphate(3-) + dTDP-alpha-D-glucose <-> H(+) + dTTP(3-) + alpha-D-glucose 1-phosphate(2-)  (intracellular)
   Genes: Ndas_4725

Genes: Ndas_2360, Ndas_3129, Ndas_5161, Ndas_2887, Ndas_2324, Ndas_4846, Ndas_1577, Ndas_4724, Ndas_4725